AGORA2 Actinomyces meyeri DSM 20733: Glycerophospholipid metabolism
Organism: Actinomyces meyeri DSM 20733
128 reactions and 17 genes.

1. myristoyl-1-acylglycerol-3-phosphate O-acyltransferase (ACOAAGPAT140), EC 2.3.1.51
   1-tetradecanoyl-sn-glycerol 3-phosphate + Tetradecanoyl-CoA (n-C14:0CoA) => CoA + 1,2-ditetradecanoyl-sn-glycerol 3-phosphate  (cytosol)
   Genes: BLT68_RS02510 or BLT68_RS03410
   MetaNetX MNXR94333

2. CDP-diacylglycerol synthetase (n-C14:0) (DASYN140), EC 2.7.7.41
   CTP + H+ + 1,2-ditetradecanoyl-sn-glycerol 3-phosphate => CDP-1,2-ditetradecanoylglycerol + Diphosphate  (cytosol)
   Genes: BLT68_RS02370
   MetaNetX MNXR82152

3. Phosphatidylglycerol synthase (n-C14:0) (PGSA140), EC 2.7.8.5
   CDP-1,2-ditetradecanoylglycerol + Glycerol 3-phosphate => CMP + H+ + Phosphatidylglycerophosphate (ditetradecanoyl, n-C14:0)  (cytosol)
   Genes: BLT68_RS01280 or BLT68_RS00500
   MetaNetX MNXR69693

4. palmitoyl-1-acylglycerol-3-phosphate O-acyltransferase (ACOAAGPAT160), EC 2.3.1.51
   1-hexadecanoyl-sn-glycerol 3-phosphate + Palmitoyl-CoA (n-C16:0CoA) => CoA + 1,2-dihexadecanoyl-sn-glycerol 3-phosphate  (cytosol)
   Genes: BLT68_RS02510 or BLT68_RS03410
   MetaNetX MNXR94332

5. CDP-diacylglycerol synthetase (n-C16:0) (DASYN160), EC 2.7.7.41
   CTP + H+ + 1,2-dihexadecanoyl-sn-glycerol 3-phosphate => CDP-1,2-dihexadecanoylglycerol + Diphosphate  (cytosol)
   Genes: BLT68_RS02370
   MetaNetX MNXR82153

6. Phosphatidylglycerol synthase (n-C16:0) (PGSA160), EC 2.7.8.5
   CDP-1,2-dihexadecanoylglycerol + Glycerol 3-phosphate => CMP + H+ + Phosphatidylglycerophosphate (dihexadecanoyl, n-C16:0)  (cytosol)
   Genes: BLT68_RS01280 or BLT68_RS00500
   MetaNetX MNXR69695

7. anteisopentadecanoyl-1-acylglycerol-3-phosphate O-acyltransferase (ACOAAGPATAI15), EC 2.3.1.51
   1-anteisopentadecanoyl-sn-glycerol 3-phosphate (12-methyl-tetradecanoyl, anteiso-C15) + fa4coa,Anteiso-C15:0 CoA Anteisopentadecanoyl-CoA => CoA + H+ + 1,2-dianteisopentadecanoyl-sn-glycerol 3-phosphate (12-methyl-tetradecanoyl, anteiso-C15)  (cytosol)
   Genes: BLT68_RS02510 or BLT68_RS03410
   MetaNetX MNXR28675

8. anteisopentadecanoyl-phosphatidate cytidylyltransferase (DASYNAI15), EC 2.7.7.41
   CTP + H+ + 1,2-dianteisopentadecanoyl-sn-glycerol 3-phosphate (12-methyl-tetradecanoyl, anteiso-C15) => CDP-1,2-dianteisopentadecanoylglycerol (12-methyl-tetradecanoyl, anteiso-C15) + Diphosphate  (cytosol)
   Genes: BLT68_RS02370
   MetaNetX MNXR80505

9. anteisopentadecanoyl-CDPdiacylglycerolsn-glycerol-3-phosphate 3-phosphatidyltransferase (PGSAAI15), EC 2.7.8.5
   CDP-1,2-dianteisopentadecanoylglycerol (12-methyl-tetradecanoyl, anteiso-C15) + Glycerol 3-phosphate => CMP + H+ + Phosphatidylglycerophosphate (12-methyl-tetradecanoyl, anteiso-C15)  (cytosol)
   Genes: BLT68_RS00500 or BLT68_RS01280
   MetaNetX MNXR28720

10. isotetradecanoyl-1-acylglycerol-3-phosphate O-acyltransferase (ACOAAGPATI14), EC 2.3.1.51
   1-isotetradecanoyl-sn-glycerol 3-phosphate (12-methyl-tridecanoyl, iso-C14) + fa1coa,Iso-C14:0 CoA Isotetradecanoyl-CoA => CoA + H+ + 1,2-diisotetradecanoyl-sn-glycerol 3-phosphate (12-methyl-tridecanoyl, iso-C14)  (cytosol)
   Genes: BLT68_RS03410 or BLT68_RS02510
   MetaNetX MNXR28673

11. isotetradecanoyl-phosphatidate cytidylyltransferase (DASYNI14), EC 2.7.7.41
   CTP + H+ + 1,2-diisotetradecanoyl-sn-glycerol 3-phosphate (12-methyl-tridecanoyl, iso-C14) => CDP-1,2-diisotetradecanoylglycerol (12-methyl-tridecanoyl, iso-C14) + Diphosphate  (cytosol)
   Genes: BLT68_RS02370
   MetaNetX MNXR80503

12. isotetradecanoyl-CDPdiacylglycerolsn-glycerol-3-phosphate 3-phosphatidyltransferase (PGSAI14), EC 2.7.8.5
   CDP-1,2-diisotetradecanoylglycerol (12-methyl-tridecanoyl, iso-C14) + Glycerol 3-phosphate => CMP + H+ + Phosphatidylglycerophosphate (12-methyltridecanoyl, iso-C14)  (cytosol)
   Genes: BLT68_RS00500 or BLT68_RS01280
   MetaNetX MNXR28718

13. isopentadecanoyl-1-acylglycerol-3-phosphate O-acyltransferase (ACOAAGPATI15), EC 2.3.1.51
   1-isopentadecanoyl-sn-glycerol 3-phosphate (13-methyl-tetradecanoyl, iso-C15) + fa3coa,Iso-C15:0 CoA Isopentadecanoyl-CoA => CoA + H+ + 1,2-diisopentadecanoyl-sn-glycerol 3-phosphate (13-methyl-tetradecanoyl, iso-C15)  (cytosol)
   Genes: BLT68_RS03410 or BLT68_RS02510
   MetaNetX MNXR28674

14. isopentadecanoyl-phosphatidate cytidylyltransferase (DASYNI15), EC 2.7.7.41
   CTP + H+ + 1,2-diisopentadecanoyl-sn-glycerol 3-phosphate (13-methyl-tetradecanoyl, iso-C15) => CDP-1,2-diisopentadecanoylglycerol (13-methyl-tetradecanoyl, iso-C15) + Diphosphate  (cytosol)
   Genes: BLT68_RS02370
   MetaNetX MNXR80504

15. isopentadecanoyl-CDPdiacylglycerolsn-glycerol-3-phosphate 3-phosphatidyltransferase (PGSAI15), EC 2.7.8.5
   CDP-1,2-diisopentadecanoylglycerol (13-methyl-tetradecanoyl, iso-C15) + Glycerol 3-phosphate => CMP + H+ + Phosphatidylglycerophosphate (13-methyltetradecanoyl, iso-C15)  (cytosol)
   Genes: BLT68_RS01280 or BLT68_RS00500
   MetaNetX MNXR28719

16. isohexadecanoyl-1-acylglycerol-3-phosphate O-acyltransferase (ACOAAGPATI16), EC 2.3.1.51
   1-isohexadecanoyl-sn-glycerol 3-phosphate (14-methyl-pentadecanoyl, iso-C16) + fa6coa,Iso-C16:0 CoA Isohexadecanoyl-CoA => CoA + H+ + 1,2-diisohexadecanoyl-sn-glycerol 3-phosphate (14-methyl-pentadecanoyl, iso-C16)  (cytosol)
   Genes: BLT68_RS03410 or BLT68_RS02510
   MetaNetX MNXR28676

17. isohexadecanoyl-phosphatidate cytidylyltransferase (DASYNI16), EC 2.7.7.41
   CTP + H+ + 1,2-diisohexadecanoyl-sn-glycerol 3-phosphate (14-methyl-pentadecanoyl, iso-C16) => CDP-1,2-diisohexadecanoylglycerol (14-methyl-pentadecanoyl, iso-C16) + Diphosphate  (cytosol)
   Genes: BLT68_RS02370
   MetaNetX MNXR80506

18. isohexadecanoyl-CDPdiacylglycerolsn-glycerol-3-phosphate 3-phosphatidyltransferase (PGSAI16), EC 2.7.8.5
   CDP-1,2-diisohexadecanoylglycerol (14-methyl-pentadecanoyl, iso-C16) + Glycerol 3-phosphate => CMP + H+ + Phosphatidylglycerophosphate (14-methylpentadecanoyl, iso-C16)  (cytosol)
   Genes: BLT68_RS01280 or BLT68_RS00500
   MetaNetX MNXR28721

19. 1-tetradecanoyl-sn-glycerol 3-phosphate O-acyltransferase (n-C12:0) (AGPAT120), EC 2.3.1.51
   1-acyl-sn-glycerol 3-phosphate(2-) + Dodecanoyl-ACP (n-C12:0ACP) => acyl carrier protein + 1,2-didodecanoyl-sn-glycerol 3-phosphate  (cytosol)
   Genes: BLT68_RS03410 or BLT68_RS02510
   MetaNetX MNXR68311

20. 2-methylbutanoyl-CoA[acyl-carrier-protein] transferase (2MBCOATA), EC 2.3.1.180
   2-methylbutanoyl-CoA(4-) + acyl carrier protein <=> 2-methylbutanoyl-ACP,2-methylbutyryl-ACP + CoA  (cytosol)
   MetaNetX MNXR53357

21. 14-methyl-hexa-decanoyl-ACP[acyl-carrier-protein] transferase (AIHPDCOATA), EC 2.3.1.180
   14-methyl-hexa-decanoyl-ACP + CoA <=> acyl carrier protein + fa12coa,Anteiso-C17:0 CoA Anteisoheptadecanoyl-CoA  (cytosol)
   MetaNetX MNXR53361

22. 15-methyl-hexa-decanoyl-ACP[acyl-carrier-protein] transferase (IHPDCOATA), EC 2.3.1.180
   15-methyl-hexa-decanoyl-ACP + CoA <=> acyl carrier protein + fa11coa, Iso-C17:0 CoA Isoheptadecanoyl-CoA  (cytosol)
   MetaNetX MNXR53363

23. 3-methylbutanoyl-CoA[acyl-carrier-protein] transferase (IVCOATA), EC 2.3.1.180
   acyl carrier protein + Isovaleryl-CoA <=> 3-methylbutanoyl-ACP,isovaleryl-ACP + CoA  (cytosol)
   MetaNetX MNXR53358

24. stearyl-ACP[acyl-carrier-protein] transferase (STCOATA), EC 2.3.1.180
   CoA + Octadecanoyl-ACP (n-C18:0ACP) <=> acyl carrier protein + Stearoyl-CoA (n-C18:0CoA)  (cytosol)
   MetaNetX MNXR53368

25. stearoyl-1-acylglycerol-3-phosphate O-acyltransferase (ACOAAGPAT180), EC 2.3.1.51
   1-octadecanoyl-sn-glycerol 3-phosphate + Stearoyl-CoA (n-C18:0CoA) => CoA + 1,2-dioctadecanoyl-sn-glycerol 3-phosphate  (cytosol)
   Genes: BLT68_RS03410 or BLT68_RS02510
   MetaNetX MNXR94334

26. CDP-diacylglycerol synthetase (n-C18:0) (DASYN180), EC 2.7.7.41
   CTP + H+ + 1,2-dioctadecanoyl-sn-glycerol 3-phosphate => CDP-1,2-dioctadecanoylglycerol + Diphosphate  (cytosol)
   Genes: BLT68_RS02370
   MetaNetX MNXR82154

27. Phosphatidylglycerol synthase (n-C18:0) (PGSA180), EC 2.7.8.5
   CDP-1,2-dioctadecanoylglycerol + Glycerol 3-phosphate => CMP + H+ + Phosphatidylglycerophosphate (dioctadecanoyl, n-C18:0)  (cytosol)
   Genes: BLT68_RS01280 or BLT68_RS00500
   MetaNetX MNXR69698

28. phosphatidylglycerol phosphate phosphatase (n-C18:0) (PGPP180), EC 3.1.3.27
   H2O + Phosphatidylglycerophosphate (dioctadecanoyl, n-C18:0) => Phosphatidylglycerol (dioctadecanoyl, n-C18:0) + phosphate  (cytosol)
   MetaNetX MNXR69686

29. stearoyl-cardiolipin synthase (CLPNS180), EC 2.7.8.-
   2 Phosphatidylglycerol (dioctadecanoyl, n-C18:0) <=> cardiolipin (tetraoctadecanoyl, n-C18:0) + Glycerol  (cytosol)
   Genes: BLT68_RS07250
   MetaNetX MNXR80555

30. myristoyl-cardiolipin synthase (CLPNS140), EC 2.7.8.-
   2 Phosphatidylglycerol (ditetradecanoyl, n-C14:0) <=> cardiolipin (tetratetradecanoyl, n-C14:0) + Glycerol  (cytosol)
   Genes: BLT68_RS07250
   MetaNetX MNXR94338

31. palmitoyl-cardiolipin synthase (CLPNS160), EC 2.7.8.-
   2 Phosphatidylglycerol (dihexadecanoyl, n-C16:0) <=> cardiolipin (tetrahexadecanoyl, n-C16:0) + Glycerol  (cytosol)
   Genes: BLT68_RS07250
   MetaNetX MNXR80553

32. anteisopentadecanoyl-cardiolipin synthase (CLPNSAI15), EC 2.7.8.-
   2 Phosphatidylglycerol (12-methyl-tetradecanoyl, anteiso-C15) <=> cardiolipin (12-methyl-tetradecanoyl, anteiso-C15) + Glycerol  (cytosol)
   Genes: BLT68_RS07250
   MetaNetX MNXR80560

33. anteisoheptadecanoyl-cardiolipin synthase (CLPNSAI17), EC 2.7.8.-
   2 Phosphatidylglycerol (14-methyl-hexadecanoyl, anteiso-C17) <=> cardiolipin (14-methyl-hexadecanoyl, anteiso-C17) + Glycerol  (cytosol)
   Genes: BLT68_RS07250
   MetaNetX MNXR80557

34. isotetradecanoyl-cardiolipin synthase (CLPNSI14), EC 2.7.8.-
   2 Phosphatidylglycerol (12-methyltridecanoyl, iso-C14) <=> cardiolipin (12-methyl-tridecanoyl, iso-C14) + Glycerol  (cytosol)
   Genes: BLT68_RS07250
   MetaNetX MNXR80558

35. isopentadecanoyl-cardiolipin synthase (CLPNSI15), EC 2.7.8.-
   2 Phosphatidylglycerol (13-methyltetradecanoyl, iso-C15) <=> cardiolipin (13-methyl-tetradecanoyl, iso-C15) + Glycerol  (cytosol)
   Genes: BLT68_RS07250
   MetaNetX MNXR80559

36. isohexadecanoyl-cardiolipin synthase (CLPNSI16), EC 2.7.8.-
   2 Phosphatidylglycerol (14-methylpentadecanoyl, iso-C16) <=> cardiolipin (14-methyl-pentadecanoyl, iso-C16) + Glycerol  (cytosol)
   Genes: BLT68_RS07250
   MetaNetX MNXR80561

37. isoheptadecanoyl-cardiolipin synthase (CLPNSI17), EC 2.7.8.-
   2 Phosphatidylglycerol (15-methyl-hexadecanoyl, iso-C17) <=> cardiolipin (15-methyl-hexadecanoyl, iso-C17) + Glycerol  (cytosol)
   Genes: BLT68_RS07250
   MetaNetX MNXR80556

38. Glycerol Kinase (GLYK), EC 2.7.1.30
   ATP + Glycerol => ADP + Glycerol 3-phosphate + H+  (cytosol)
   Genes: BLT68_RS06195
   Rhea 21647; KEGG R00847; MetaNetX MNXR100348

39. glycerol-3-phosphate acyltransferase (C18:0) (G3PAT180), EC 2.3.1.15
   Glycerol 3-phosphate + Octadecanoyl-ACP (n-C18:0ACP) => 1-octadecanoyl-sn-glycerol 3-phosphate + acyl carrier protein  (cytosol)
   MetaNetX MNXR82926

40. 1-octadecanoyl-sn-glycerol 3-phosphate O-acyltransferase (n-C18:0) (AGPAT180), EC 2.3.1.51
   1-octadecanoyl-sn-glycerol 3-phosphate + Octadecanoyl-ACP (n-C18:0ACP) => acyl carrier protein + 1,2-dioctadecanoyl-sn-glycerol 3-phosphate  (cytosol)
   Genes: BLT68_RS03410 or BLT68_RS02510
   MetaNetX MNXR81586

41. Phosphatidate phosphatase (n-C18:0) (PAPA180), EC 3.1.3.4
   H2O + 1,2-dioctadecanoyl-sn-glycerol 3-phosphate => 1,2-Diacyl-sn-glycerol (dioctadecanoyl, n-C18:0) + phosphate  (cytosol)
   MetaNetX MNXR94236

42. Lysophospholipase L1 (2-acylglycerophosphotidate, n-C18:0) (LPLIPAL1A180), EC 3.1.1.5
   1-octadecanoyl-sn-glycerol 3-phosphate + H2O => Glycerol 3-phosphate + H+ + octadecanoate (n-C18:0)  (cytosol)
   Genes: BLT68_RS05220 or BLT68_RS04730
   MetaNetX MNXR69336

43. anteisoheptadecanoyl-glycerol-3-phosphate O-acyltransferase (G3PATAI17), EC 2.3.1.15
   fa12coa,Anteiso-C17:0 CoA Anteisoheptadecanoyl-CoA + Glycerol 3-phosphate => 1-anteisoheptadecanoyl-sn-glycerol 3-phosphate (14-methyl-hexadecanoyl, anteiso-C17) + CoA  (cytosol)
   MetaNetX MNXR28663

44. anteisoheptadecanoyl-1-acylglycerol-3-phosphate O-acyltransferase (ACOAAGPATAI17), EC 2.3.1.51
   1-anteisoheptadecanoyl-sn-glycerol 3-phosphate (14-methyl-hexadecanoyl, anteiso-C17) + fa12coa,Anteiso-C17:0 CoA Anteisoheptadecanoyl-CoA => CoA + 1,2-dianteisoheptadecanoyl-sn-glycerol 3-phosphate (14-methyl-hexadecanoyl, anteiso-C17)  (cytosol)
   Genes: BLT68_RS02510 or BLT68_RS03410
   MetaNetX MNXR28671

45. anteisoheptadecanoyl-phosphatidate cytidylyltransferase (DASYNAI17), EC 2.7.7.41
   CTP + H+ + 1,2-dianteisoheptadecanoyl-sn-glycerol 3-phosphate (14-methyl-hexadecanoyl, anteiso-C17) => CDP-1,2-dianteisoheptadecanoylglycerol (14-methyl-hexadecanoyl, anteiso-C17) + Diphosphate  (cytosol)
   Genes: BLT68_RS02370
   MetaNetX MNXR80502

46. anteisoheptadecanoyl-CDPdiacylglycerolsn-glycerol-3-phosphate 3-phosphatidyltransferase (PGSAAI17), EC 2.7.8.5
   CDP-1,2-dianteisoheptadecanoylglycerol (14-methyl-hexadecanoyl, anteiso-C17) + Glycerol 3-phosphate => CMP + H+ + Phosphatidylglycerophosphate (14-methyl-hexadecanoyl, anteiso-C17)  (cytosol)
   Genes: BLT68_RS00500 or BLT68_RS01280
   MetaNetX MNXR28717

47. anteisoheptadecanoyl-Phosphatidylglycerophosphate phosphohydrolase (PGPPAI17), EC 3.1.3.27
   H2O + Phosphatidylglycerophosphate (14-methyl-hexadecanoyl, anteiso-C17) => Phosphatidylglycerol (14-methyl-hexadecanoyl, anteiso-C17) + phosphate  (cytosol)
   MetaNetX MNXR28723

48. anteisoheptadecanoyl-CDPdiacylglycerol-serine O-phosphatidyltransferase (PSSAAI17), EC 2.7.8.8
   CDP-1,2-dianteisoheptadecanoylglycerol (14-methyl-hexadecanoyl, anteiso-C17) + L-serine => CMP + H+ + Phosphatidylserine (14-methyl-hexadecanoyl, anteiso-C17)  (cytosol)
   MetaNetX MNXR28684

49. anteisoheptadecanoyl-phosphatidylserine decarboxylase (PSDAI17), EC 4.1.1.65
   H+ + Phosphatidylserine (14-methyl-hexadecanoyl, anteiso-C17) => CO2 + Phosphatidylethanolamine (14-methyl-hexadecanoyl, anteiso-C17)  (cytosol)
   MetaNetX MNXR28690

50. anteisoheptadecanoyl-phosphatidic acid phosphatase (PAAI17P), EC 3.1.3.4
   H2O + 1,2-dianteisoheptadecanoyl-sn-glycerol 3-phosphate (14-methyl-hexadecanoyl, anteiso-C17) => 1,2-Dianteisoheptadecanoyl-sn-glycerol + phosphate  (cytosol)
   MetaNetX MNXR28696

51. anteisoheptadecanoyl-UDP-glucosyltransferase (monoglucosyl) (AIHDUDPMG)
   1,2-Dianteisoheptadecanoyl-sn-glycerol + UDPglucose <=> H+ + Monoglucosyl-1,2 dianteisoheptadecanoylglycerol + UDP  (cytosol)
   MetaNetX MNXR80529

52. anteisoheptadecanoyl-UDP-glucosyltransferase (diglucosyl) (AIHDUPDG)
   Monoglucosyl-1,2 dianteisoheptadecanoylglycerol + UDPglucose <=> Diglucosyl-1,2 dianteisoheptadecanoylglycerol + H+ + UDP  (cytosol)
   MetaNetX MNXR80520

53. isoheptadecanoyl-glycerol-3-phosphate O-acyltransferase (G3PATI17), EC 2.3.1.15
   Glycerol 3-phosphate + fa11coa, Iso-C17:0 CoA Isoheptadecanoyl-CoA => 1-isoheptadecanoyl-sn-glycerol 3-phosphate (15-methyl-hexadecanoyl, iso-C17) + CoA  (cytosol)
   MetaNetX MNXR28662

54. isoheptadecanoyl-1-acylglycerol-3-phosphate O-acyltransferase (ACOAAGPATI17), EC 2.3.1.51
   1-isoheptadecanoyl-sn-glycerol 3-phosphate (15-methyl-hexadecanoyl, iso-C17) + fa11coa, Iso-C17:0 CoA Isoheptadecanoyl-CoA => CoA + 1,2-diisoheptadecanoyl-sn-glycerol 3-phosphate (15-methyl-hexadecanoyl, iso-C17)  (cytosol)
   Genes: BLT68_RS02510 or BLT68_RS03410
   MetaNetX MNXR28672

55. isoheptadecanoyl-phosphatidate cytidylyltransferase (DASYNI17), EC 2.7.7.41
   CTP + H+ + 1,2-diisoheptadecanoyl-sn-glycerol 3-phosphate (15-methyl-hexadecanoyl, iso-C17) => CDP-1,2-diisoheptadecanoylglycerol (15-methyl-hexadecanoyl, iso-C17) + Diphosphate  (cytosol)
   Genes: BLT68_RS02370
   MetaNetX MNXR80501

56. isoheptadecanoyl-CDPdiacylglycerolsn-glycerol-3-phosphate 3-phosphatidyltransferase (PGSAI17), EC 2.7.8.5
   CDP-1,2-diisoheptadecanoylglycerol (15-methyl-hexadecanoyl, iso-C17) + Glycerol 3-phosphate => CMP + H+ + Phosphatidylglycerophosphate (15-methyl-hexadecanoyl, iso-C17)  (cytosol)
   Genes: BLT68_RS01280 or BLT68_RS00500
   MetaNetX MNXR28716

57. isoheptadecanoyl-Phosphatidylglycerophosphate phosphohydrolase (PGPPI17), EC 3.1.3.27
   H2O + Phosphatidylglycerophosphate (15-methyl-hexadecanoyl, iso-C17) => Phosphatidylglycerol (15-methyl-hexadecanoyl, iso-C17) + phosphate  (cytosol)
   MetaNetX MNXR28722

58. isoheptadecanoyl-CDPdiacylglycerol-serine O-phosphatidyltransferase (PSSAI17), EC 2.7.8.8
   CDP-1,2-diisoheptadecanoylglycerol (15-methyl-hexadecanoyl, iso-C17) + L-serine => CMP + H+ + Phosphatidylserine (15-methyl-hexadecanoyl, iso-C17)  (cytosol)
   MetaNetX MNXR28683

59. isoheptadecanoyl-phosphatidylserine decarboxylase (PSDI17), EC 4.1.1.65
   H+ + Phosphatidylserine (15-methyl-hexadecanoyl, iso-C17) => CO2 + Phosphatidylethanolamine (15-methyl-hexadecanoyl, iso-C17)  (cytosol)
   MetaNetX MNXR28689

60. isoheptadecanoyl-phosphatidic acid phosphatase (PAI17P), EC 3.1.3.4
   H2O + 1,2-diisoheptadecanoyl-sn-glycerol 3-phosphate (15-methyl-hexadecanoyl, iso-C17) => 1,2-Diisoheptadecanoyl-sn-glycerol + phosphate  (cytosol)
   MetaNetX MNXR28695

61. glycerol-3-phosphate cytidylyltransferase (G3PCT), EC 2.7.7.39
   CTP + Glycerol 3-phosphate + H+ => CDPglycerol + Diphosphate  (cytosol)
   Genes: BLT68_RS00290
   MetaNetX MNXR99874

62. Glycerol-3-Phosphate Dehydrogenase (NAD) (G3PD1), EC 1.1.1.94
   Glycerol 3-phosphate + NAD+ <=> Dihydroxyacetone phosphate + H+ + NADH  (cytosol)
   Genes: BLT68_RS03405
   MetaNetX MNXR2438

63. glycerol-3-phosphate dehydrogenase (NADP) (G3PD2), EC 1.1.1.94
   Glycerol 3-phosphate + NADP+ => Dihydroxyacetone phosphate + H+ + NADPH  (cytosol)
   Genes: BLT68_RS03405
   Rhea 11099; KEGG R00844; MetaNetX MNXR99877

64. glycerol-3-phosphate dehydrogenase (ubiquinone-8) (G3PD5), EC 1.1.99.5
   Glycerol 3-phosphate + Ubiquinone-8 => Dihydroxyacetone phosphate + Ubiquinol-8  (cytosol)
   Genes: BLT68_RS01025 and BLT68_RS01020
   MetaNetX MNXR69074

65. glycerol-3-phosphate dehydrogenase (menaquinone-8) (G3PD6), EC 1.1.99.5
   Glycerol 3-phosphate + Menaquinone 8 => Dihydroxyacetone phosphate + Menaquinol 8  (cytosol)
   Genes: BLT68_RS01025 and BLT68_RS01020
   MetaNetX MNXR26706

66. glycerol-3-phosphate dehydrogenase (demethylmenaquinone-8) (G3PD7), EC 1.1.99.5
   2-Demethylmenaquinone 8 + Glycerol 3-phosphate => 2-Demethylmenaquinol 8 + Dihydroxyacetone phosphate  (cytosol)
   Genes: BLT68_RS01025 and BLT68_RS01020
   MetaNetX MNXR69075

67. glycerol 3 phosphate dehydrogenase FAD irreversible (G3PD8i)
   FAD + Glycerol 3-phosphate => Dihydroxyacetone phosphate + FADH2  (cytosol)
   Genes: BLT68_RS01025 or BLT68_RS01020

68. Phosphatidylglycerol synthase (n-C12:0) (PGSA120), EC 2.7.8.5
   CDP-1,2-didodecanoylglycerol + Glycerol 3-phosphate => CMP + H+ + Phosphatidylglycerophosphate (didodecanoyl, n-C12:0)  (cytosol)
   Genes: BLT68_RS01280 or BLT68_RS00500
   MetaNetX MNXR69692

69. Phosphatidylglycerol synthase (n-C14:1) (PGSA141), EC 2.7.8.5
   CDP-1,2-ditetradec-7-enoylglycerol + Glycerol 3-phosphate => CMP + H+ + Phosphatidylglycerophosphate (ditetradec-7-enoyl, n-C14:1)  (cytosol)
   Genes: BLT68_RS01280 or BLT68_RS00500
   MetaNetX MNXR69694

70. Phosphatidylglycerol synthase (n-C16:1) (PGSA161), EC 2.7.8.5
   CDP-1,2-dihexadec-9-enoylglycerol + Glycerol 3-phosphate => CMP + H+ + Phosphatidylglycerophosphate (dihexadec-9-enoyl, n-C16:1)  (cytosol)
   Genes: BLT68_RS01280 or BLT68_RS00500
   MetaNetX MNXR69697

71. Phosphatidylglycerol synthase (n-C18:1) (PGSA181), EC 2.7.8.5
   CDP-1,2-dioctadec-11-enoylglycerol + Glycerol 3-phosphate => CMP + H+ + Phosphatidylglycerophosphate (dioctadec-11-enoyl, n-C18:1)  (cytosol)
   Genes: BLT68_RS01280 or BLT68_RS00500
   MetaNetX MNXR69699

72. Phosphatidylserine syntase (n-C18:0) (PSSA180), EC 2.7.8.8
   CDP-1,2-dioctadecanoylglycerol + L-serine => CMP + H+ + phosphatidylserine (dioctadecanoyl, n-C18:0)  (cytosol)
   MetaNetX MNXR69817

73. Phosphatidylserine decarboxylase (n-C18:0) (PSD180), EC 4.1.1.65
   H+ + phosphatidylserine (dioctadecanoyl, n-C18:0) => CO2 + phosphatidylethanolamine (dioctadecanoyl, n-C18:0)  (cytosol)
   MetaNetX MNXR69806

74. CDP-diacylglycerol synthetase (n-C12:0) (DASYN120), EC 2.7.7.41
   CTP + H+ + 1,2-didodecanoyl-sn-glycerol 3-phosphate => CDP-1,2-didodecanoylglycerol + Diphosphate  (cytosol)
   Genes: BLT68_RS02370
   MetaNetX MNXR68647

75. 1-tetradecanoyl-sn-glycerol 3-phosphate O-acyltransferase (n-C14:0) (AGPAT140), EC 2.3.1.51
   1-tetradecanoyl-sn-glycerol 3-phosphate + Myristoyl-ACP (n-C14:0ACP) => acyl carrier protein + 1,2-ditetradecanoyl-sn-glycerol 3-phosphate  (cytosol)
   Genes: BLT68_RS02510 or BLT68_RS03410
   MetaNetX MNXR81582

76. 1-tetradec-7-enoyl-sn-glycerol 3-phosphate O-acyltransferase (n-C14:1) (AGPAT141), EC 2.3.1.51
   1-tetradec-7-enoyl-sn-glycerol 3-phosphate + cis-tetradec-7-enoyl-[acyl-carrier protein] (n-C14:1) => acyl carrier protein + 1,2-ditetradec-7-enoyl-sn-glycerol 3-phosphate  (cytosol)
   Genes: BLT68_RS02510 or BLT68_RS03410
   MetaNetX MNXR68313

77. CDP-diacylglycerol synthetase (n-C14:1) (DASYN141), EC 2.7.7.41
   CTP + H+ + 1,2-ditetradec-7-enoyl-sn-glycerol 3-phosphate => CDP-1,2-ditetradec-7-enoylglycerol + Diphosphate  (cytosol)
   Genes: BLT68_RS02370
   MetaNetX MNXR68649

78. 1-hexadecanoyl-sn-glycerol 3-phosphate O-acyltransferase (n-C16:0) (AGPAT160), EC 2.3.1.51
   1-hexadecanoyl-sn-glycerol 3-phosphate + Palmitoyl-ACP (n-C16:0ACP) => acyl carrier protein + 1,2-dihexadecanoyl-sn-glycerol 3-phosphate  (cytosol)
   Genes: BLT68_RS03410 or BLT68_RS02510
   MetaNetX MNXR81583

79. 1-hexadec-7-enoyl-sn-glycerol 3-phosphate O-acyltransferase (n-C16:1) (AGPAT161), EC 2.3.1.51
   1-hexadec-9-enoyl-sn-glycerol 3-phosphate + cis-hexadec-9-enoyl-[acyl-carrier protein] (n-C16:1) => acyl carrier protein + 1,2-dihexadec-9-enoyl-sn-glycerol 3-phosphate  (cytosol)
   Genes: BLT68_RS02510 or BLT68_RS03410
   MetaNetX MNXR81585

80. CDP-diacylglycerol synthetase (n-C16:1) (DASYN161), EC 2.7.7.41
   CTP + H+ + 1,2-dihexadec-9-enoyl-sn-glycerol 3-phosphate => CDP-1,2-dihexadec-9-enoylglycerol + Diphosphate  (cytosol)
   Genes: BLT68_RS02370
   MetaNetX MNXR68652

81. 1-octadec-7-enoyl-sn-glycerol 3-phosphate O-acyltransferase (n-C18:1) (AGPAT181), EC 2.3.1.51
   1-octadec-11-enoyl-sn-glycerol 3-phosphate + cis-octadec-11-enoyl-[acyl-carrier protein] (n-C18:1) => acyl carrier protein + 1,2-dioctadec-11-enoyl-sn-glycerol 3-phosphate  (cytosol)
   Genes: BLT68_RS03410 or BLT68_RS02510
   MetaNetX MNXR81588

82. CDP-diacylglycerol synthetase (n-C18:1) (DASYN181), EC 2.7.7.41
   CTP + H+ + 1,2-dioctadec-11-enoyl-sn-glycerol 3-phosphate => CDP-1,2-dioctadec-11-enoylglycerol + Diphosphate  (cytosol)
   Genes: BLT68_RS02370
   MetaNetX MNXR68654

83. dihydroxyacetone kinase (DHAK), EC 2.7.1.29
   ATP + glycerone => ADP + Dihydroxyacetone phosphate + H+  (cytosol)
   Genes: BLT68_RS00140 or BLT68_RS00145
   MetaNetX MNXR1537

84. Glycerophosphodiester Phosphodiesterase (Glycerophosphocholine) (GPDDA1), EC 3.1.4.2, 3.1.4.46
   sn-Glycero-3-phosphocholine + H2O => Choline + Glycerol 3-phosphate + H+  (cytosol)
   Genes: BLT68_RS06300 or BLT68_RS03870
   Rhea 16064; KEGG R01030; MetaNetX MNXR100410

85. Lysophospholipase L1 (2-acylglycerophosphotidate, n-C12:0) (LPLIPAL1A120), EC 3.1.1.5
   1-acyl-sn-glycerol 3-phosphate(2-) + H2O => laurate + Glycerol 3-phosphate + H+  (cytosol)
   Genes: BLT68_RS05220 or BLT68_RS04730
   MetaNetX MNXR3269

86. Lysophospholipase L1 (2-acylglycerophosphotidate, n-C14:0) (LPLIPAL1A140), EC 3.1.1.5
   1-tetradecanoyl-sn-glycerol 3-phosphate + H2O => Glycerol 3-phosphate + H+ + tetradecanoate (n-C14:0)  (cytosol)
   Genes: BLT68_RS05220 or BLT68_RS04730
   MetaNetX MNXR3270

87. Lysophospholipase L1 (2-acylglycerophosphotidate, n-C14:1) (LPLIPAL1A141), EC 3.1.1.5
   1-tetradec-7-enoyl-sn-glycerol 3-phosphate + H2O => Glycerol 3-phosphate + H+ + tetradecenoate (n-C14:1)  (cytosol)
   Genes: BLT68_RS04730 or BLT68_RS05220
   MetaNetX MNXR69333

88. Lysophospholipase L1 (2-acylglycerophosphotidate, n-C16:0) (LPLIPAL1A160), EC 3.1.1.5
   1-hexadecanoyl-sn-glycerol 3-phosphate + H2O => Glycerol 3-phosphate + H+ + Hexadecanoate (n-C16:0)  (cytosol)
   Genes: BLT68_RS05220 or BLT68_RS04730
   MetaNetX MNXR69334

89. Lysophospholipase L1 (2-acylglycerophosphotidate, n-C16:1) (LPLIPAL1A161), EC 3.1.1.5
   1-hexadec-9-enoyl-sn-glycerol 3-phosphate + H2O => Glycerol 3-phosphate + H+ + Hexadecenoate (n-C16:1)  (cytosol)
   Genes: BLT68_RS05220 or BLT68_RS04730
   MetaNetX MNXR80380

90. Lysophospholipase L1 (2-acylglycerophosphotidate, n-C18:1) (LPLIPAL1A181), EC 3.1.1.5
   1-octadec-11-enoyl-sn-glycerol 3-phosphate + H2O => Glycerol 3-phosphate + H+ + octadecenoate (n-C18:1)  (cytosol)
   Genes: BLT68_RS05220 or BLT68_RS04730
   MetaNetX MNXR69337

91. Lysophospholipase L1 (2-acylglycerophosphoethanolamine, n-C12:0) (LPLIPAL1E120), EC 3.1.1.5
   1-Acyl-sn-glycero-3-phosphoethanolamine (n-C12:0) + H2O => laurate + sn-Glycero-3-phosphoethanolamine + H+  (cytosol)
   Genes: BLT68_RS05220 or BLT68_RS04730
   MetaNetX MNXR94194

92. Glycerophosphodiester phosphodiesterase (Glycerophosphoethanolamine) (GPDDA2), EC 3.1.4.46
   sn-Glycero-3-phosphoethanolamine + H2O => Ethanolamine + Glycerol 3-phosphate + H+  (cytosol)
   Genes: BLT68_RS03870 or BLT68_RS06300
   MetaNetX MNXR2803

93. Lysophospholipase L1 (2-acylglycerophosphoethanolamine, n-C14:0) (LPLIPAL1E140), EC 3.1.1.5
   1-Acyl-sn-glycero-3-phosphoethanolamine (n-C14:0) + H2O => sn-Glycero-3-phosphoethanolamine + H+ + tetradecanoate (n-C14:0)  (cytosol)
   Genes: BLT68_RS05220 or BLT68_RS04730
   MetaNetX MNXR3277

94. Lysophospholipase L1 (2-acylglycerophosphoethanolamine, n-C14:1) (LPLIPAL1E141), EC 3.1.1.5
   1-Acyl-sn-glycero-3-phosphoethanolamine (n-C14:1) + H2O => sn-Glycero-3-phosphoethanolamine + H+ + tetradecenoate (n-C14:1)  (cytosol)
   Genes: BLT68_RS05220 or BLT68_RS04730
   MetaNetX MNXR94195

95. Lysophospholipase L1 (2-acylglycerophosphoethanolamine, n-C16:0) (LPLIPAL1E160), EC 3.1.1.5
   1-Acyl-sn-glycero-3-phosphoethanolamine (n-C16:0) + H2O => sn-Glycero-3-phosphoethanolamine + H+ + Hexadecanoate (n-C16:0)  (cytosol)
   Genes: BLT68_RS05220 or BLT68_RS04730
   MetaNetX MNXR3279

96. Lysophospholipase L1 (2-acylglycerophosphoethanolamine, n-C16:1) (LPLIPAL1E161), EC 3.1.1.5
   1-Acyl-sn-glycero-3-phosphoethanolamine (n-C16:1) + H2O => sn-Glycero-3-phosphoethanolamine + H+ + Hexadecenoate (n-C16:1)  (cytosol)
   Genes: BLT68_RS04730 or BLT68_RS05220
   MetaNetX MNXR94196

97. Lysophospholipase L1 (2-acylglycerophosphoethanolamine, n-C18:0) (LPLIPAL1E180), EC 3.1.1.5
   1-Acyl-sn-glycero-3-phosphoethanolamine (n-C18:0) + H2O => sn-Glycero-3-phosphoethanolamine + H+ + octadecanoate (n-C18:0)  (cytosol)
   Genes: BLT68_RS04730 or BLT68_RS05220
   MetaNetX MNXR80382

98. Lysophospholipase L1 (2-acylglycerophosphoethanolamine, n-C18:1) (LPLIPAL1E181), EC 3.1.1.5
   1-Acyl-sn-glycero-3-phosphoethanolamine (n-C18:1) + H2O => sn-Glycero-3-phosphoethanolamine + H+ + octadecenoate (n-C18:1)  (cytosol)
   Genes: BLT68_RS04730 or BLT68_RS05220
   MetaNetX MNXR80383

99. Lysophospholipase L1 (2-acylglycerophosphoglycerol, n-C12:0) (LPLIPAL1G120), EC 3.1.1.5
   1-Acyl-sn-glycero-3-phosphoglycerol (n-C12:0) + H2O => laurate + Glycerophosphoglycerol + H+  (cytosol)
   Genes: BLT68_RS04730 or BLT68_RS05220
   MetaNetX MNXR94197

100. Glycerophosphodiester phosphodiesterase (Glycerophosphoglycerol) (GPDDA4), EC 3.1.4.46
   Glycerophosphoglycerol + H2O => Glycerol 3-phosphate + Glycerol + H+  (cytosol)
   Genes: BLT68_RS06300 or BLT68_RS03870
   MetaNetX MNXR69183

101. Lysophospholipase L1 (2-acylglycerophosphoglycerol, n-C14:0) (LPLIPAL1G140), EC 3.1.1.5
   1-Acyl-sn-glycero-3-phosphoglycerol (n-C14:0) + H2O => Glycerophosphoglycerol + H+ + tetradecanoate (n-C14:0)  (cytosol)
   Genes: BLT68_RS05220 or BLT68_RS04730
   MetaNetX MNXR94198

102. Lysophospholipase L1 (2-acylglycerophosphoglycerol, n-C14:1) (LPLIPAL1G141), EC 3.1.1.5
   1-Acyl-sn-glycero-3-phosphoglycerol (n-C14:1) + H2O => Glycerophosphoglycerol + H+ + tetradecenoate (n-C14:1)  (cytosol)
   Genes: BLT68_RS05220 or BLT68_RS04730
   MetaNetX MNXR94199

103. Lysophospholipase L1 (2-acylglycerophosphoglycerol, n-C16:0) (LPLIPAL1G160), EC 3.1.1.5
   1-Acyl-sn-glycero-3-phosphoglycerol (n-C16:0) + H2O => Glycerophosphoglycerol + H+ + Hexadecanoate (n-C16:0)  (cytosol)
   Genes: BLT68_RS04730 or BLT68_RS05220
   MetaNetX MNXR94200

104. Lysophospholipase L1 (2-acylglycerophosphoglycerol, n-C16:1) (LPLIPAL1G161), EC 3.1.1.5
   1-Acyl-sn-glycero-3-phosphoglycerol (n-C16:1) + H2O => Glycerophosphoglycerol + H+ + Hexadecenoate (n-C16:1)  (cytosol)
   Genes: BLT68_RS05220 or BLT68_RS04730
   MetaNetX MNXR94201

105. Lysophospholipase L1 (2-acylglycerophosphoglycerol, n-C18:0) (LPLIPAL1G180), EC 3.1.1.5
   1-Acyl-sn-glycero-3-phosphoglycerol (n-C18:0) + H2O => Glycerophosphoglycerol + H+ + octadecanoate (n-C18:0)  (cytosol)
   Genes: BLT68_RS04730 or BLT68_RS05220
   MetaNetX MNXR94202

106. Lysophospholipase L1 (2-acylglycerophosphoglycerol, n-C18:1) (LPLIPAL1G181), EC 3.1.1.5
   1-Acyl-sn-glycero-3-phosphoglycerol (n-C18:1) + H2O => Glycerophosphoglycerol + H+ + octadecenoate (n-C18:1)  (cytosol)
   Genes: BLT68_RS04730 or BLT68_RS05220
   MetaNetX MNXR69346

107. Lysophospholipase L2 (2-acylglycerophosphotidate, n-C12:0) (LPLIPAL2A120), EC 3.1.1.5
   2-dodecanoyl-sn-glycerol 3-phosphate + H2O => laurate + Glycerol 3-phosphate + 2 H+  (cytosol)
   Genes: BLT68_RS04730 or BLT68_RS05220
   MetaNetX MNXR69347

108. Lysophospholipase L2 (2-acylglycerophosphotidate, n-C14:0) (LPLIPAL2A140), EC 3.1.1.5
   2-tetradecanoyl-sn-glycerol 3-phosphate + H2O => Glycerol 3-phosphate + 2 H+ + tetradecanoate (n-C14:0)  (cytosol)
   Genes: BLT68_RS04730 or BLT68_RS05220
   MetaNetX MNXR69348

109. Lysophospholipase L2 (2-acylglycerophosphotidate, n-C14:1) (LPLIPAL2A141), EC 3.1.1.5
   2-tetradec-7-enoyl-sn-glycerol 3-phosphate + H2O => Glycerol 3-phosphate + 2 H+ + tetradecenoate (n-C14:1)  (cytosol)
   Genes: BLT68_RS04730 or BLT68_RS05220
   MetaNetX MNXR69349

110. Lysophospholipase L2 (2-acylglycerophosphotidate, n-C16:0) (LPLIPAL2A160), EC 3.1.1.5
   2-hexadecanoyl-sn-glycerol 3-phosphate + H2O => Glycerol 3-phosphate + 2 H+ + Hexadecanoate (n-C16:0)  (cytosol)
   Genes: BLT68_RS05220 or BLT68_RS04730
   MetaNetX MNXR83224

111. Lysophospholipase L2 (2-acylglycerophosphotidate, n-C16:1) (LPLIPAL2A161), EC 3.1.1.5
   2-hexadec-9-enoyl-sn-glycerol 3-phosphate + H2O => Glycerol 3-phosphate + 2 H+ + Hexadecenoate (n-C16:1)  (cytosol)
   Genes: BLT68_RS04730 or BLT68_RS05220
   MetaNetX MNXR80385

112. Lysophospholipase L2 (2-acylglycerophosphotidate, n-C18:0) (LPLIPAL2A180), EC 3.1.1.5
   2-octadecanoyl-sn-glycerol 3-phosphate + H2O => Glycerol 3-phosphate + 2 H+ + octadecanoate (n-C18:0)  (cytosol)
   Genes: BLT68_RS05220 or BLT68_RS04730
   MetaNetX MNXR83225

113. Lysophospholipase L2 (2-acylglycerophosphotidate, n-C18:1) (LPLIPAL2A181), EC 3.1.1.5
   2-octadec-11-enoyl-sn-glycerol 3-phosphate + H2O => Glycerol 3-phosphate + 2 H+ + octadecenoate (n-C18:1)  (cytosol)
   Genes: BLT68_RS04730 or BLT68_RS05220
   MetaNetX MNXR69352

114. Lysophospholipase L2 (2-acylglycerophosphoethanolamine, n-C12:0) (LPLIPAL2E120), EC 3.1.1.5
   2-Acyl-sn-glycero-3-phosphoethanolamine (n-C12:0) + H2O => laurate + sn-Glycero-3-phosphoethanolamine + H+  (cytosol)
   Genes: BLT68_RS05220 or BLT68_RS04730
   MetaNetX MNXR94217

115. Lysophospholipase L2 (2-acylglycerophosphoethanolamine, n-C14:0) (LPLIPAL2E140), EC 3.1.1.5
   2-Acyl-sn-glycero-3-phosphoethanolamine (n-C14:0) + H2O => sn-Glycero-3-phosphoethanolamine + H+ + tetradecanoate (n-C14:0)  (cytosol)
   Genes: BLT68_RS05220 or BLT68_RS04730
   MetaNetX MNXR3312

116. Lysophospholipase L2 (2-acylglycerophosphoethanolamine, n-C14:1) (LPLIPAL2E141), EC 3.1.1.5
   2-Acyl-sn-glycero-3-phosphoethanolamine (n-C14:1) + H2O => sn-Glycero-3-phosphoethanolamine + H+ + tetradecenoate (n-C14:1)  (cytosol)
   Genes: BLT68_RS05220 or BLT68_RS04730
   MetaNetX MNXR94218

117. Lysophospholipase L2 (2-acylglycerophosphoethanolamine, n-C16:0) (LPLIPAL2E160), EC 3.1.1.5
   2-Acyl-sn-glycero-3-phosphoethanolamine (n-C16:0) + H2O => sn-Glycero-3-phosphoethanolamine + H+ + Hexadecanoate (n-C16:0)  (cytosol)
   Genes: BLT68_RS05220 or BLT68_RS04730
   MetaNetX MNXR69370

118. Lysophospholipase L2 (2-acylglycerophosphoethanolamine, n-C16:1) (LPLIPAL2E161), EC 3.1.1.5
   2-Acyl-sn-glycero-3-phosphoethanolamine (n-C16:1) + H2O => sn-Glycero-3-phosphoethanolamine + H+ + Hexadecenoate (n-C16:1)  (cytosol)
   Genes: BLT68_RS04730 or BLT68_RS05220
   MetaNetX MNXR94219

119. Lysophospholipase L2 (2-acylglycerophosphoethanolamine, n-C18:0) (LPLIPAL2E180), EC 3.1.1.5
   2-Acyl-sn-glycero-3-phosphoethanolamine (n-C18:0) + H2O => sn-Glycero-3-phosphoethanolamine + H+ + octadecanoate (n-C18:0)  (cytosol)
   Genes: BLT68_RS05220 or BLT68_RS04730
   MetaNetX MNXR69371

120. Lysophospholipase L2 (2-acylglycerophosphoethanolamine, n-C18:1) (LPLIPAL2E181), EC 3.1.1.5
   2-Acyl-sn-glycero-3-phosphoethanolamine (n-C18:1) + H2O => sn-Glycero-3-phosphoethanolamine + H+ + octadecenoate (n-C18:1)  (cytosol)
   Genes: BLT68_RS04730 or BLT68_RS05220
   MetaNetX MNXR94220

121. Lysophospholipase L2 (2-acylglycerophosphoglycerol, n-C12:0) (LPLIPAL2G120), EC 3.1.1.5
   2-Acyl-sn-glycero-3-phosphoglycerol (n-C12:0) + H2O => laurate + Glycerophosphoglycerol + H+  (cytosol)
   Genes: BLT68_RS04730 or BLT68_RS05220
   MetaNetX MNXR94221

122. Lysophospholipase L2 (2-acylglycerophosphoglycerol, n-C14:0) (LPLIPAL2G140), EC 3.1.1.5
   2-Acyl-sn-glycero-3-phosphoglycerol (n-C14:0) + H2O => Glycerophosphoglycerol + H+ + tetradecanoate (n-C14:0)  (cytosol)
   Genes: BLT68_RS05220 or BLT68_RS04730
   MetaNetX MNXR94222

123. Lysophospholipase L2 (2-acylglycerophosphoglycerol, n-C14:1) (LPLIPAL2G141), EC 3.1.1.5
   2-Acyl-sn-glycero-3-phosphoglycerol (n-C14:1) + H2O => Glycerophosphoglycerol + H+ + tetradecenoate (n-C14:1)  (cytosol)
   Genes: BLT68_RS04730 or BLT68_RS05220
   MetaNetX MNXR94223

124. Lysophospholipase L2 (2-acylglycerophosphoglycerol, n-C16:0) (LPLIPAL2G160), EC 3.1.1.5
   2-Acyl-sn-glycero-3-phosphoglycerol (n-C16:0) + H2O => Glycerophosphoglycerol + H+ + Hexadecanoate (n-C16:0)  (cytosol)
   Genes: BLT68_RS04730 or BLT68_RS05220
   MetaNetX MNXR94224

125. Lysophospholipase L2 (2-acylglycerophosphoglycerol, n-C16:1) (LPLIPAL2G161), EC 3.1.1.5
   2-Acyl-sn-glycero-3-phosphoglycerol (n-C16:1) + H2O => Glycerophosphoglycerol + H+ + Hexadecenoate (n-C16:1)  (cytosol)
   Genes: BLT68_RS05220 or BLT68_RS04730
   MetaNetX MNXR94225

126. Lysophospholipase L2 (2-acylglycerophosphoglycerol, n-C18:0) (LPLIPAL2G180), EC 3.1.1.5
   2-Acyl-sn-glycero-3-phosphoglycerol (n-C18:0) + H2O => Glycerophosphoglycerol + H+ + octadecanoate (n-C18:0)  (cytosol)
   Genes: BLT68_RS05220 or BLT68_RS04730
   MetaNetX MNXR94226

127. Lysophospholipase L2 (2-acylglycerophosphoglycerol, n-C18:1) (LPLIPAL2G181), EC 3.1.1.5
   2-Acyl-sn-glycero-3-phosphoglycerol (n-C18:1) + H2O => Glycerophosphoglycerol + H+ + octadecenoate (n-C18:1)  (cytosol)
   Genes: BLT68_RS04730 or BLT68_RS05220
   MetaNetX MNXR94227

128. Malonyl-ACP synthase (MALACPS)
   Acetoacetyl-ACP + CO2 + CoA => Acetyl-CoA + H+ + Malonyl-[acyl-carrier protein]  (cytosol)
   MetaNetX MNXR3153

Genes: BLT68_RS02510, BLT68_RS03410, BLT68_RS07250, BLT68_RS02370, BLT68_RS00140, BLT68_RS00145, BLT68_RS00290, BLT68_RS03405, BLT68_RS01025, BLT68_RS01020, BLT68_RS06195, BLT68_RS06300, BLT68_RS03870, BLT68_RS05220, BLT68_RS04730, BLT68_RS01280, BLT68_RS00500